rk_C_griseus (natJimenez/eukaryo_methods): Various types of N-glycan biosynthesis
Organism: an organism or community that the file does not name
5 reactions and 6 genes.
The model file names no subsystems; reactions are grouped by the subsystem or pathway that their identifiers have in BiGG, VMH, KEGG or MetaCyc, so a group may be only a fragment of its pathway.

1. alpha 1,2-mannosyloligosaccharide alpha-D-mannohydrolase, EC 3.2.1.209
   H2O + G00011 <-> D-Mannose + G10694  (system)
   Genes: EGW14976.1 or EGV92037.1
   Note: Included by getKEGGModelForOrganism (using HMMs)

2. MNXR112749, EC 2.4.1.214
   G00179 + GDP-L-fucose (G10615) <-> GDP (G10620) + G13056  (system)
   Genes: EGV96828.1
   Note: Included by getKEGGModelForOrganism (using HMMs)

3. MNXR112750, EC 2.4.1.68
   G00014 + GDP-L-fucose (G10615) <-> GDP (G10620) + G10770  (system)
   Genes: EGW02214.1
   Note: Included by getKEGGModelForOrganism (using HMMs)

4. MNXR112753, EC 3.2.1.52
   H2O + G13057 <-> N-Acetyl-D-glucosamine + G13058  (system)
   Genes: EGW06298.1
   Note: Included by getKEGGModelForOrganism (using HMMs)

5. MNXR112754, EC 2.4.1.-
   GDP-L-fucose (G10615) + G13058 <-> GDP (G10620) + G13059  (system)
   Genes: EGV96828.1 or EGV97804.1
   Note: Included by getKEGGModelForOrganism (using HMMs)

Genes: EGW14976.1, EGV92037.1, EGV96828.1, EGW02214.1, EGW06298.1, EGV97804.1